Glycerophospholipid metabolism in Staphylococcus aureus subsp aureus MRSA177 (part 2 of 2)
Subsystem of AGORA2 Staphylococcus aureus subsp aureus MRSA177, a genome-scale metabolic model of Staphylococcus aureus subsp aureus MRSA177, version 2.01. It holds 161 reactions and 23 genes.

82. isotetradecanoyl-CDPdiacylglycerolsn-glycerol-3-phosphate 3-phosphatidyltransferase (PGSAI14), EC 2.7.8.5
   CDP-1,2-diisotetradecanoylglycerol (12-methyl-tridecanoyl, iso-C14) + Glycerol 3-phosphate -> CMP + H+ + Phosphatidylglycerophosphate (12-methyltridecanoyl, iso-C14)  (cytosol)
   Genes: HMPREF9529_RS05410
   MetaNetX MNXR28718

83. isopentadecanoyl-glycerol-3-phosphate O-acyltransferase (G3PATI15), EC 2.3.1.15
   Glycerol 3-phosphate + H+ + fa3coa,Iso-C15:0 CoA Isopentadecanoyl-CoA -> 1-isopentadecanoyl-sn-glycerol 3-phosphate (13-methyl-tetradecanoyl, iso-C15) + CoA  (cytosol)
   Genes: HMPREF9529_RS07460 and HMPREF9529_RS05140
   MetaNetX MNXR28665

84. isopentadecanoyl-1-acylglycerol-3-phosphate O-acyltransferase (ACOAAGPATI15), EC 2.3.1.51
   1-isopentadecanoyl-sn-glycerol 3-phosphate (13-methyl-tetradecanoyl, iso-C15) + fa3coa,Iso-C15:0 CoA Isopentadecanoyl-CoA -> CoA + H+ + 1,2-diisopentadecanoyl-sn-glycerol 3-phosphate (13-methyl-tetradecanoyl, iso-C15)  (cytosol)
   Genes: HMPREF9529_RS07785
   MetaNetX MNXR28674

85. isopentadecanoyl-phosphatidate cytidylyltransferase (DASYNI15), EC 2.7.7.41
   CTP + H+ + 1,2-diisopentadecanoyl-sn-glycerol 3-phosphate (13-methyl-tetradecanoyl, iso-C15) -> CDP-1,2-diisopentadecanoylglycerol (13-methyl-tetradecanoyl, iso-C15) + Diphosphate  (cytosol)
   Genes: HMPREF9529_RS05300
   MetaNetX MNXR80504

86. isopentadecanoyl-CDPdiacylglycerolsn-glycerol-3-phosphate 3-phosphatidyltransferase (PGSAI15), EC 2.7.8.5
   CDP-1,2-diisopentadecanoylglycerol (13-methyl-tetradecanoyl, iso-C15) + Glycerol 3-phosphate -> CMP + H+ + Phosphatidylglycerophosphate (13-methyltetradecanoyl, iso-C15)  (cytosol)
   Genes: HMPREF9529_RS05410
   MetaNetX MNXR28719

87. isohexadecanoyl-glycerol-3-phosphate O-acyltransferase (G3PATI16), EC 2.3.1.15
   Glycerol 3-phosphate + H+ + fa6coa,Iso-C16:0 CoA Isohexadecanoyl-CoA -> 1-isohexadecanoyl-sn-glycerol 3-phosphate (14-methyl-pentadecanoyl, iso-C16) + CoA  (cytosol)
   Genes: HMPREF9529_RS07460 and HMPREF9529_RS05140
   MetaNetX MNXR28667

88. isohexadecanoyl-1-acylglycerol-3-phosphate O-acyltransferase (ACOAAGPATI16), EC 2.3.1.51
   1-isohexadecanoyl-sn-glycerol 3-phosphate (14-methyl-pentadecanoyl, iso-C16) + fa6coa,Iso-C16:0 CoA Isohexadecanoyl-CoA -> CoA + H+ + 1,2-diisohexadecanoyl-sn-glycerol 3-phosphate (14-methyl-pentadecanoyl, iso-C16)  (cytosol)
   Genes: HMPREF9529_RS07785
   MetaNetX MNXR28676

89. isohexadecanoyl-phosphatidate cytidylyltransferase (DASYNI16), EC 2.7.7.41
   CTP + H+ + 1,2-diisohexadecanoyl-sn-glycerol 3-phosphate (14-methyl-pentadecanoyl, iso-C16) -> CDP-1,2-diisohexadecanoylglycerol (14-methyl-pentadecanoyl, iso-C16) + Diphosphate  (cytosol)
   Genes: HMPREF9529_RS05300
   MetaNetX MNXR80506

90. isohexadecanoyl-CDPdiacylglycerolsn-glycerol-3-phosphate 3-phosphatidyltransferase (PGSAI16), EC 2.7.8.5
   CDP-1,2-diisohexadecanoylglycerol (14-methyl-pentadecanoyl, iso-C16) + Glycerol 3-phosphate -> CMP + H+ + Phosphatidylglycerophosphate (14-methylpentadecanoyl, iso-C16)  (cytosol)
   Genes: HMPREF9529_RS05410
   MetaNetX MNXR28721

91. isoheptadecanoyl-glycerol-3-phosphate O-acyltransferase (G3PATI17), EC 2.3.1.15
   Glycerol 3-phosphate + fa11coa, Iso-C17:0 CoA Isoheptadecanoyl-CoA -> 1-isoheptadecanoyl-sn-glycerol 3-phosphate (15-methyl-hexadecanoyl, iso-C17) + CoA  (cytosol)
   Genes: HMPREF9529_RS07460 and HMPREF9529_RS05140
   MetaNetX MNXR28662

92. isoheptadecanoyl-1-acylglycerol-3-phosphate O-acyltransferase (ACOAAGPATI17), EC 2.3.1.51
   1-isoheptadecanoyl-sn-glycerol 3-phosphate (15-methyl-hexadecanoyl, iso-C17) + fa11coa, Iso-C17:0 CoA Isoheptadecanoyl-CoA -> CoA + 1,2-diisoheptadecanoyl-sn-glycerol 3-phosphate (15-methyl-hexadecanoyl, iso-C17)  (cytosol)
   Genes: HMPREF9529_RS07785
   MetaNetX MNXR28672

93. isoheptadecanoyl-phosphatidate cytidylyltransferase (DASYNI17), EC 2.7.7.41
   CTP + H+ + 1,2-diisoheptadecanoyl-sn-glycerol 3-phosphate (15-methyl-hexadecanoyl, iso-C17) -> CDP-1,2-diisoheptadecanoylglycerol (15-methyl-hexadecanoyl, iso-C17) + Diphosphate  (cytosol)
   Genes: HMPREF9529_RS05300
   MetaNetX MNXR80501

94. isoheptadecanoyl-CDPdiacylglycerolsn-glycerol-3-phosphate 3-phosphatidyltransferase (PGSAI17), EC 2.7.8.5
   CDP-1,2-diisoheptadecanoylglycerol (15-methyl-hexadecanoyl, iso-C17) + Glycerol 3-phosphate -> CMP + H+ + Phosphatidylglycerophosphate (15-methyl-hexadecanoyl, iso-C17)  (cytosol)
   Genes: HMPREF9529_RS05410
   MetaNetX MNXR28716

95. isoheptadecanoyl-Phosphatidylglycerophosphate phosphohydrolase (PGPPI17), EC 3.1.3.27
   H2O + Phosphatidylglycerophosphate (15-methyl-hexadecanoyl, iso-C17) -> Phosphatidylglycerol (15-methyl-hexadecanoyl, iso-C17) + phosphate  (cytosol)
   MetaNetX MNXR28722

96. isoheptadecanoyl-CDPdiacylglycerol-serine O-phosphatidyltransferase (PSSAI17), EC 2.7.8.8
   CDP-1,2-diisoheptadecanoylglycerol (15-methyl-hexadecanoyl, iso-C17) + L-serine -> CMP + H+ + Phosphatidylserine (15-methyl-hexadecanoyl, iso-C17)  (cytosol)
   MetaNetX MNXR28683

97. isoheptadecanoyl-phosphatidylserine decarboxylase (PSDI17), EC 4.1.1.65
   H+ + Phosphatidylserine (15-methyl-hexadecanoyl, iso-C17) -> CO2 + Phosphatidylethanolamine (15-methyl-hexadecanoyl, iso-C17)  (cytosol)
   MetaNetX MNXR28689

98. isoheptadecanoyl-phosphatidic acid phosphatase (PAI17P), EC 3.1.3.4
   H2O + 1,2-diisoheptadecanoyl-sn-glycerol 3-phosphate (15-methyl-hexadecanoyl, iso-C17) -> 1,2-Diisoheptadecanoyl-sn-glycerol + phosphate  (cytosol)
   MetaNetX MNXR28695

99. isoheptadecanoyl-Diacylglycerol kinase (IHDGK), EC 2.7.1.107
   1,2-Diisoheptadecanoyl-sn-glycerol + ATP -> ADP + H+ + 1,2-diisoheptadecanoyl-sn-glycerol 3-phosphate (15-methyl-hexadecanoyl, iso-C17)  (cytosol)
   Genes: HMPREF9529_RS06605
   MetaNetX MNXR28710

100. glycerol-3-phosphate cytidylyltransferase (G3PCT), EC 2.7.7.39
   CTP + Glycerol 3-phosphate + H+ -> CDPglycerol + Diphosphate  (cytosol)
   Genes: HMPREF9529_RS16555
   MetaNetX MNXR99874

101. Glycerol-3-Phosphate Dehydrogenase (NAD) (G3PD1), EC 1.1.1.94
   Glycerol 3-phosphate + NAD+ <-> Dihydroxyacetone phosphate + H+ + NADH  (cytosol)
   Genes: HMPREF9529_RS12695
   MetaNetX MNXR2438

102. Alkaline Phosphatase (ALKP), EC 3.1.3.1
   Dihydroxyacetone phosphate + H2O -> glycerone + phosphate  (cytosol)
   Genes: HMPREF9529_RS04145
   MetaNetX MNXR662

103. glycerol-3-phosphate dehydrogenase (NADP) (G3PD2), EC 1.1.1.94
   Glycerol 3-phosphate + NADP+ -> Dihydroxyacetone phosphate + H+ + NADPH  (cytosol)
   Genes: HMPREF9529_RS12695
   Rhea 11099; KEGG R00844; MetaNetX MNXR99877

104. glycerol-3-phosphate dehydrogenase (ubiquinone-8) (G3PD5), EC 1.1.99.5
   Glycerol 3-phosphate + Ubiquinone-8 -> Dihydroxyacetone phosphate + Ubiquinol-8  (cytosol)
   Genes: HMPREF9529_RS07170
   MetaNetX MNXR69074

105. glycerol-3-phosphate dehydrogenase (menaquinone-8) (G3PD6), EC 1.1.99.5
   Glycerol 3-phosphate + Menaquinone 8 -> Dihydroxyacetone phosphate + Menaquinol 8  (cytosol)
   Genes: HMPREF9529_RS07170
   MetaNetX MNXR26706

106. glycerol-3-phosphate dehydrogenase (demethylmenaquinone-8) (G3PD7), EC 1.1.99.5
   2-Demethylmenaquinone 8 + Glycerol 3-phosphate -> 2-Demethylmenaquinol 8 + Dihydroxyacetone phosphate  (cytosol)
   Genes: HMPREF9529_RS07170
   MetaNetX MNXR69075

107. glycerol 3 phosphate dehydrogenase FAD irreversible (G3PD8i)
   FAD + Glycerol 3-phosphate -> Dihydroxyacetone phosphate + FADH2  (cytosol)
   Genes: HMPREF9529_RS07170

108. Phosphatidylserine syntase (n-C18:0) (PSSA180), EC 2.7.8.8
   CDP-1,2-dioctadecanoylglycerol + L-serine -> CMP + H+ + phosphatidylserine (dioctadecanoyl, n-C18:0)  (cytosol)
   MetaNetX MNXR69817

109. Phosphatidylserine decarboxylase (n-C18:0) (PSD180), EC 4.1.1.65
   H+ + phosphatidylserine (dioctadecanoyl, n-C18:0) -> CO2 + phosphatidylethanolamine (dioctadecanoyl, n-C18:0)  (cytosol)
   MetaNetX MNXR69806

110. anteisopentadecanoyl-UDP-glucosyltransferase (monoglucosyl) (AIPDUDPMG)
   1,2-Dianteisopentadecanoyl-sn-glycerol + UDPglucose <-> H+ + Monoglucosyl-1,2 dianteisopentadecanoylglycerol + UDP  (cytosol)
   Genes: HMPREF9529_RS11055
   MetaNetX MNXR80532

111. anteisopentadecanoyl-UDP-glucosyltransferase (diglucosyl) (AIPDUDPG)
   Monoglucosyl-1,2 dianteisopentadecanoylglycerol + UDPglucose <-> Diglucosyl-1,2 dianteisopentadecanoylglycerol + H+ + UDP  (cytosol)
   Genes: HMPREF9529_RS11055
   MetaNetX MNXR80523

112. apolipoprotein N acyl transferase (APAT), EC 2.3.1.-
   Acetyl-CoA + H2O + 2,3,4,5-Tetrahydrodipicolinate <-> N Acetyl L 2 amino 6 oxopimelate + CoA  (cytosol)
   Genes: 754026.3.1343.peg
   MetaNetX MNXR7835

113. 6-carboxyhexanoate-CoA ligase (CHCOAL), EC 6.2.1.14
   ATP + CoA + Pimelate -> AMP + Pimeloyl-CoA + Diphosphate  (cytosol)
   MetaNetX MNXR1141

114. diacylglycerol kinase (n-C12:0) (DAGK120), EC 2.7.1.107
   1,2-Diacyl-sn-glycerol (didodecanoyl, n-C12:0) + ATP -> ADP + H+ + 1,2-didodecanoyl-sn-glycerol 3-phosphate  (cytosol)
   Genes: HMPREF9529_RS06605
   MetaNetX MNXR94179

115. diacylglycerol kinase (n-C14:0) (DAGK140), EC 2.7.1.107
   1,2-Diacyl-sn-glycerol (ditetradecanoyl, n-C14:0) + ATP -> ADP + H+ + 1,2-ditetradecanoyl-sn-glycerol 3-phosphate  (cytosol)
   Genes: HMPREF9529_RS06605
   MetaNetX MNXR94180

116. diacylglycerol kinase (n-C14:1) (DAGK141), EC 2.7.1.107
   1,2-Diacyl-sn-glycerol (ditetradec-7-enoyl, n-C14:1) + ATP -> ADP + H+ + 1,2-ditetradec-7-enoyl-sn-glycerol 3-phosphate  (cytosol)
   Genes: HMPREF9529_RS06605
   MetaNetX MNXR94181

117. diacylglycerol kinase (n-C16:0) (DAGK160), EC 2.7.1.107
   1,2-Diacyl-sn-glycerol (dihexadecanoyl, n-C16:0) + ATP -> ADP + H+ + 1,2-dihexadecanoyl-sn-glycerol 3-phosphate  (cytosol)
   Genes: HMPREF9529_RS06605
   MetaNetX MNXR82117

118. diacylglycerol kinase (n-C16:1) (DAGK161), EC 2.7.1.107
   1,2-Diacyl-sn-glycerol (dihexadec-9-enoyl, n-C16:1) + ATP -> ADP + H+ + 1,2-dihexadec-9-enoyl-sn-glycerol 3-phosphate  (cytosol)
   Genes: HMPREF9529_RS06605
   MetaNetX MNXR94182

119. diacylglycerol kinase (n-C18:1) (DAGK181), EC 2.7.1.107
   1,2-Diacyl-sn-glycerol (dioctadec-11-enoyl, n-C18:1) + ATP -> ADP + H+ + 1,2-dioctadec-11-enoyl-sn-glycerol 3-phosphate  (cytosol)
   Genes: HMPREF9529_RS06605
   MetaNetX MNXR94184

120. Glycerophosphodiester Phosphodiesterase (Glycerophosphocholine) (GPDDA1), EC 3.1.4.2, 3.1.4.46
   sn-Glycero-3-phosphocholine + H2O -> Choline + Glycerol 3-phosphate + H+  (cytosol)
   Genes: (HMPREF9529_RS13070 or HMPREF9529_RS10555) or (HMPREF9529_RS11320 or HMPREF9529_RS14935 or HMPREF9529_RS07755)
   Rhea 16064; KEGG R01030; MetaNetX MNXR100410

121. anteisopentadecanoyl-Diacylglycerol kinase (IAPDGK), EC 2.7.1.107
   1,2-Dianteisopentadecanoyl-sn-glycerol + ATP -> ADP + H+ + 1,2-dianteisopentadecanoyl-sn-glycerol 3-phosphate (12-methyl-tetradecanoyl, anteiso-C15)  (cytosol)
   Genes: HMPREF9529_RS06605
   MetaNetX MNXR28714

122. isohexadecanoyl-Diacylglycerol kinase (IHXDGK), EC 2.7.1.107
   1,2-Diisohexadecanoyl-sn-glycerol + ATP -> ADP + H+ + 1,2-diisohexadecanoyl-sn-glycerol 3-phosphate (14-methyl-pentadecanoyl, iso-C16)  (cytosol)
   Genes: HMPREF9529_RS06605
   MetaNetX MNXR28715

123. isopentadecanoyl-Diacylglycerol kinase (IPDGK), EC 2.7.1.107
   1,2-Diisopentadecanoyl-sn-glycerol + ATP -> ADP + H+ + 1,2-diisopentadecanoyl-sn-glycerol 3-phosphate (13-methyl-tetradecanoyl, iso-C15)  (cytosol)
   Genes: HMPREF9529_RS06605
   MetaNetX MNXR28713

124. isotetradecanoyl-Diacylglycerol kinase (ITDGK), EC 2.7.1.107
   1,2-Diisotetradecanoyl-sn-glycerol + ATP -> ADP + H+ + 1,2-diisotetradecanoyl-sn-glycerol 3-phosphate (12-methyl-tridecanoyl, iso-C14)  (cytosol)
   Genes: HMPREF9529_RS06605
   MetaNetX MNXR28712

125. Lysophospholipase L1 (2-acylglycerophosphoethanolamine, n-C12:0) (LPLIPAL1E120), EC 3.1.1.5
   1-Acyl-sn-glycero-3-phosphoethanolamine (n-C12:0) + H2O -> laurate + sn-Glycero-3-phosphoethanolamine + H+  (cytosol)
   Genes: HMPREF9529_RS12265 or HMPREF9529_RS07175
   MetaNetX MNXR94194

126. Glycerophosphodiester phosphodiesterase (Glycerophosphoethanolamine) (GPDDA2), EC 3.1.4.46
   sn-Glycero-3-phosphoethanolamine + H2O -> Ethanolamine + Glycerol 3-phosphate + H+  (cytosol)
   Genes: (HMPREF9529_RS10555 or HMPREF9529_RS13070) or (HMPREF9529_RS07755 or HMPREF9529_RS14935 or HMPREF9529_RS11320)
   MetaNetX MNXR2803

127. Lysophospholipase L1 (2-acylglycerophosphoethanolamine, n-C14:0) (LPLIPAL1E140), EC 3.1.1.5
   1-Acyl-sn-glycero-3-phosphoethanolamine (n-C14:0) + H2O -> sn-Glycero-3-phosphoethanolamine + H+ + tetradecanoate (n-C14:0)  (cytosol)
   Genes: HMPREF9529_RS12265 or HMPREF9529_RS07175
   MetaNetX MNXR3277

128. Lysophospholipase L1 (2-acylglycerophosphoethanolamine, n-C14:1) (LPLIPAL1E141), EC 3.1.1.5
   1-Acyl-sn-glycero-3-phosphoethanolamine (n-C14:1) + H2O -> sn-Glycero-3-phosphoethanolamine + H+ + tetradecenoate (n-C14:1)  (cytosol)
   Genes: HMPREF9529_RS12265 or HMPREF9529_RS07175
   MetaNetX MNXR94195

129. Lysophospholipase L1 (2-acylglycerophosphoethanolamine, n-C16:0) (LPLIPAL1E160), EC 3.1.1.5
   1-Acyl-sn-glycero-3-phosphoethanolamine (n-C16:0) + H2O -> sn-Glycero-3-phosphoethanolamine + H+ + Hexadecanoate (n-C16:0)  (cytosol)
   Genes: HMPREF9529_RS12265 or HMPREF9529_RS07175
   MetaNetX MNXR3279

130. Lysophospholipase L1 (2-acylglycerophosphoethanolamine, n-C16:1) (LPLIPAL1E161), EC 3.1.1.5
   1-Acyl-sn-glycero-3-phosphoethanolamine (n-C16:1) + H2O -> sn-Glycero-3-phosphoethanolamine + H+ + Hexadecenoate (n-C16:1)  (cytosol)
   Genes: HMPREF9529_RS12265 or HMPREF9529_RS07175
   MetaNetX MNXR94196

131. Lysophospholipase L1 (2-acylglycerophosphoethanolamine, n-C18:0) (LPLIPAL1E180), EC 3.1.1.5
   1-Acyl-sn-glycero-3-phosphoethanolamine (n-C18:0) + H2O -> sn-Glycero-3-phosphoethanolamine + H+ + octadecanoate (n-C18:0)  (cytosol)
   Genes: HMPREF9529_RS07175 or HMPREF9529_RS12265
   MetaNetX MNXR80382

132. Lysophospholipase L1 (2-acylglycerophosphoethanolamine, n-C18:1) (LPLIPAL1E181), EC 3.1.1.5
   1-Acyl-sn-glycero-3-phosphoethanolamine (n-C18:1) + H2O -> sn-Glycero-3-phosphoethanolamine + H+ + octadecenoate (n-C18:1)  (cytosol)
   Genes: HMPREF9529_RS12265 or HMPREF9529_RS07175
   MetaNetX MNXR80383

133. Lysophospholipase L1 (2-acylglycerophosphoglycerol, n-C12:0) (LPLIPAL1G120), EC 3.1.1.5
   1-Acyl-sn-glycero-3-phosphoglycerol (n-C12:0) + H2O -> laurate + Glycerophosphoglycerol + H+  (cytosol)
   Genes: HMPREF9529_RS12265 or HMPREF9529_RS07175
   MetaNetX MNXR94197

134. Glycerophosphodiester phosphodiesterase (Glycerophosphoglycerol) (GPDDA4), EC 3.1.4.46
   Glycerophosphoglycerol + H2O -> Glycerol 3-phosphate + Glycerol + H+  (cytosol)
   Genes: (HMPREF9529_RS13070 or HMPREF9529_RS10555) or (HMPREF9529_RS11320 or HMPREF9529_RS07755 or HMPREF9529_RS14935)
   MetaNetX MNXR69183

135. Lysophospholipase L1 (2-acylglycerophosphoglycerol, n-C14:0) (LPLIPAL1G140), EC 3.1.1.5
   1-Acyl-sn-glycero-3-phosphoglycerol (n-C14:0) + H2O -> Glycerophosphoglycerol + H+ + tetradecanoate (n-C14:0)  (cytosol)
   Genes: HMPREF9529_RS12265 or HMPREF9529_RS07175
   MetaNetX MNXR94198

136. Lysophospholipase L1 (2-acylglycerophosphoglycerol, n-C14:1) (LPLIPAL1G141), EC 3.1.1.5
   1-Acyl-sn-glycero-3-phosphoglycerol (n-C14:1) + H2O -> Glycerophosphoglycerol + H+ + tetradecenoate (n-C14:1)  (cytosol)
   Genes: HMPREF9529_RS12265 or HMPREF9529_RS07175
   MetaNetX MNXR94199

137. Lysophospholipase L1 (2-acylglycerophosphoglycerol, n-C16:0) (LPLIPAL1G160), EC 3.1.1.5
   1-Acyl-sn-glycero-3-phosphoglycerol (n-C16:0) + H2O -> Glycerophosphoglycerol + H+ + Hexadecanoate (n-C16:0)  (cytosol)
   Genes: HMPREF9529_RS07175 or HMPREF9529_RS12265
   MetaNetX MNXR94200

138. Lysophospholipase L1 (2-acylglycerophosphoglycerol, n-C16:1) (LPLIPAL1G161), EC 3.1.1.5
   1-Acyl-sn-glycero-3-phosphoglycerol (n-C16:1) + H2O -> Glycerophosphoglycerol + H+ + Hexadecenoate (n-C16:1)  (cytosol)
   Genes: HMPREF9529_RS07175 or HMPREF9529_RS12265
   MetaNetX MNXR94201

139. Lysophospholipase L1 (2-acylglycerophosphoglycerol, n-C18:0) (LPLIPAL1G180), EC 3.1.1.5
   1-Acyl-sn-glycero-3-phosphoglycerol (n-C18:0) + H2O -> Glycerophosphoglycerol + H+ + octadecanoate (n-C18:0)  (cytosol)
   Genes: HMPREF9529_RS12265 or HMPREF9529_RS07175
   MetaNetX MNXR94202

140. Lysophospholipase L1 (2-acylglycerophosphoglycerol, n-C18:1) (LPLIPAL1G181), EC 3.1.1.5
   1-Acyl-sn-glycero-3-phosphoglycerol (n-C18:1) + H2O -> Glycerophosphoglycerol + H+ + octadecenoate (n-C18:1)  (cytosol)
   Genes: HMPREF9529_RS12265 or HMPREF9529_RS07175
   MetaNetX MNXR69346

141. Lysophospholipase L2 (2-acylglycerophosphotidate, n-C12:0) (LPLIPAL2A120), EC 3.1.1.5
   2-dodecanoyl-sn-glycerol 3-phosphate + H2O -> laurate + Glycerol 3-phosphate + 2 H+  (cytosol)
   Genes: HMPREF9529_RS07175 or HMPREF9529_RS12265
   MetaNetX MNXR69347

142. Lysophospholipase L2 (2-acylglycerophosphotidate, n-C14:0) (LPLIPAL2A140), EC 3.1.1.5
   2-tetradecanoyl-sn-glycerol 3-phosphate + H2O -> Glycerol 3-phosphate + 2 H+ + tetradecanoate (n-C14:0)  (cytosol)
   Genes: HMPREF9529_RS12265 or HMPREF9529_RS07175
   MetaNetX MNXR69348

143. Lysophospholipase L2 (2-acylglycerophosphotidate, n-C14:1) (LPLIPAL2A141), EC 3.1.1.5
   2-tetradec-7-enoyl-sn-glycerol 3-phosphate + H2O -> Glycerol 3-phosphate + 2 H+ + tetradecenoate (n-C14:1)  (cytosol)
   Genes: HMPREF9529_RS12265 or HMPREF9529_RS07175
   MetaNetX MNXR69349

144. Lysophospholipase L2 (2-acylglycerophosphotidate, n-C16:0) (LPLIPAL2A160), EC 3.1.1.5
   2-hexadecanoyl-sn-glycerol 3-phosphate + H2O -> Glycerol 3-phosphate + 2 H+ + Hexadecanoate (n-C16:0)  (cytosol)
   Genes: HMPREF9529_RS12265 or HMPREF9529_RS07175
   MetaNetX MNXR83224

145. Lysophospholipase L2 (2-acylglycerophosphotidate, n-C16:1) (LPLIPAL2A161), EC 3.1.1.5
   2-hexadec-9-enoyl-sn-glycerol 3-phosphate + H2O -> Glycerol 3-phosphate + 2 H+ + Hexadecenoate (n-C16:1)  (cytosol)
   Genes: HMPREF9529_RS12265 or HMPREF9529_RS07175
   MetaNetX MNXR80385

146. Lysophospholipase L2 (2-acylglycerophosphotidate, n-C18:0) (LPLIPAL2A180), EC 3.1.1.5
   2-octadecanoyl-sn-glycerol 3-phosphate + H2O -> Glycerol 3-phosphate + 2 H+ + octadecanoate (n-C18:0)  (cytosol)
   Genes: HMPREF9529_RS07175 or HMPREF9529_RS12265
   MetaNetX MNXR83225

147. Lysophospholipase L2 (2-acylglycerophosphotidate, n-C18:1) (LPLIPAL2A181), EC 3.1.1.5
   2-octadec-11-enoyl-sn-glycerol 3-phosphate + H2O -> Glycerol 3-phosphate + 2 H+ + octadecenoate (n-C18:1)  (cytosol)
   Genes: HMPREF9529_RS12265 or HMPREF9529_RS07175
   MetaNetX MNXR69352

148. Lysophospholipase L2 (2-acylglycerophosphoethanolamine, n-C12:0) (LPLIPAL2E120), EC 3.1.1.5
   2-Acyl-sn-glycero-3-phosphoethanolamine (n-C12:0) + H2O -> laurate + sn-Glycero-3-phosphoethanolamine + H+  (cytosol)
   Genes: HMPREF9529_RS07175 or HMPREF9529_RS12265
   MetaNetX MNXR94217

149. Lysophospholipase L2 (2-acylglycerophosphoethanolamine, n-C14:0) (LPLIPAL2E140), EC 3.1.1.5
   2-Acyl-sn-glycero-3-phosphoethanolamine (n-C14:0) + H2O -> sn-Glycero-3-phosphoethanolamine + H+ + tetradecanoate (n-C14:0)  (cytosol)
   Genes: HMPREF9529_RS12265 or HMPREF9529_RS07175
   MetaNetX MNXR3312

150. Lysophospholipase L2 (2-acylglycerophosphoethanolamine, n-C14:1) (LPLIPAL2E141), EC 3.1.1.5
   2-Acyl-sn-glycero-3-phosphoethanolamine (n-C14:1) + H2O -> sn-Glycero-3-phosphoethanolamine + H+ + tetradecenoate (n-C14:1)  (cytosol)
   Genes: HMPREF9529_RS12265 or HMPREF9529_RS07175
   MetaNetX MNXR94218

151. Lysophospholipase L2 (2-acylglycerophosphoethanolamine, n-C16:0) (LPLIPAL2E160), EC 3.1.1.5
   2-Acyl-sn-glycero-3-phosphoethanolamine (n-C16:0) + H2O -> sn-Glycero-3-phosphoethanolamine + H+ + Hexadecanoate (n-C16:0)  (cytosol)
   Genes: HMPREF9529_RS12265 or HMPREF9529_RS07175
   MetaNetX MNXR69370

152. Lysophospholipase L2 (2-acylglycerophosphoethanolamine, n-C16:1) (LPLIPAL2E161), EC 3.1.1.5
   2-Acyl-sn-glycero-3-phosphoethanolamine (n-C16:1) + H2O -> sn-Glycero-3-phosphoethanolamine + H+ + Hexadecenoate (n-C16:1)  (cytosol)
   Genes: HMPREF9529_RS12265 or HMPREF9529_RS07175
   MetaNetX MNXR94219

153. Lysophospholipase L2 (2-acylglycerophosphoethanolamine, n-C18:0) (LPLIPAL2E180), EC 3.1.1.5
   2-Acyl-sn-glycero-3-phosphoethanolamine (n-C18:0) + H2O -> sn-Glycero-3-phosphoethanolamine + H+ + octadecanoate (n-C18:0)  (cytosol)
   Genes: HMPREF9529_RS07175 or HMPREF9529_RS12265
   MetaNetX MNXR69371

154. Lysophospholipase L2 (2-acylglycerophosphoethanolamine, n-C18:1) (LPLIPAL2E181), EC 3.1.1.5
   2-Acyl-sn-glycero-3-phosphoethanolamine (n-C18:1) + H2O -> sn-Glycero-3-phosphoethanolamine + H+ + octadecenoate (n-C18:1)  (cytosol)
   Genes: HMPREF9529_RS07175 or HMPREF9529_RS12265
   MetaNetX MNXR94220

155. Lysophospholipase L2 (2-acylglycerophosphoglycerol, n-C12:0) (LPLIPAL2G120), EC 3.1.1.5
   2-Acyl-sn-glycero-3-phosphoglycerol (n-C12:0) + H2O -> laurate + Glycerophosphoglycerol + H+  (cytosol)
   Genes: HMPREF9529_RS12265 or HMPREF9529_RS07175
   MetaNetX MNXR94221

156. Lysophospholipase L2 (2-acylglycerophosphoglycerol, n-C14:0) (LPLIPAL2G140), EC 3.1.1.5
   2-Acyl-sn-glycero-3-phosphoglycerol (n-C14:0) + H2O -> Glycerophosphoglycerol + H+ + tetradecanoate (n-C14:0)  (cytosol)
   Genes: HMPREF9529_RS07175 or HMPREF9529_RS12265
   MetaNetX MNXR94222

157. Lysophospholipase L2 (2-acylglycerophosphoglycerol, n-C14:1) (LPLIPAL2G141), EC 3.1.1.5
   2-Acyl-sn-glycero-3-phosphoglycerol (n-C14:1) + H2O -> Glycerophosphoglycerol + H+ + tetradecenoate (n-C14:1)  (cytosol)
   Genes: HMPREF9529_RS12265 or HMPREF9529_RS07175
   MetaNetX MNXR94223

158. Lysophospholipase L2 (2-acylglycerophosphoglycerol, n-C16:0) (LPLIPAL2G160), EC 3.1.1.5
   2-Acyl-sn-glycero-3-phosphoglycerol (n-C16:0) + H2O -> Glycerophosphoglycerol + H+ + Hexadecanoate (n-C16:0)  (cytosol)
   Genes: HMPREF9529_RS07175 or HMPREF9529_RS12265
   MetaNetX MNXR94224

159. Lysophospholipase L2 (2-acylglycerophosphoglycerol, n-C16:1) (LPLIPAL2G161), EC 3.1.1.5
   2-Acyl-sn-glycero-3-phosphoglycerol (n-C16:1) + H2O -> Glycerophosphoglycerol + H+ + Hexadecenoate (n-C16:1)  (cytosol)
   Genes: HMPREF9529_RS12265 or HMPREF9529_RS07175
   MetaNetX MNXR94225

160. Lysophospholipase L2 (2-acylglycerophosphoglycerol, n-C18:0) (LPLIPAL2G180), EC 3.1.1.5
   2-Acyl-sn-glycero-3-phosphoglycerol (n-C18:0) + H2O -> Glycerophosphoglycerol + H+ + octadecanoate (n-C18:0)  (cytosol)
   Genes: HMPREF9529_RS07175 or HMPREF9529_RS12265
   MetaNetX MNXR94226

161. Lysophospholipase L2 (2-acylglycerophosphoglycerol, n-C18:1) (LPLIPAL2G181), EC 3.1.1.5
   2-Acyl-sn-glycero-3-phosphoglycerol (n-C18:1) + H2O -> Glycerophosphoglycerol + H+ + octadecenoate (n-C18:1)  (cytosol)
   Genes: HMPREF9529_RS12265 or HMPREF9529_RS07175
   MetaNetX MNXR94227